A KEGG organism pathway
Organism: Acinetobacter baumannii MDR-ZJ06 (Prokaryotes > Bacteria > other Gammaproteobacteria > Acinetobacter)
Genes are placed on KEGG's reference pathway by orthology. The organism may not use every step.

Reaction sequence 1
Step 1: L-Serine <=> O-Acetyl-L-serine. L-Serine + Acetyl-CoA <=> O-Acetyl-L-serine + CoA (R00586, EC 2.3.1.30). Catalysed by serine O-acetyltransferase: ABZJ_01608, cysE (ABZJ_01662).
Step 2: O-Acetyl-L-serine + Hydrogen sulfide => L-Cysteine. O-Acetyl-L-serine + Hydrogen sulfide <=> L-Cysteine + Acetate (R00897, EC 2.5.1.47). Catalysed by cysteine synthase: cysK (ABZJ_00200).

Reaction sequence 2 (genes listed for only part of it)
Step 1: L-Aspartate => 4-Phospho-L-aspartate. ATP + L-Aspartate <=> ADP + 4-Phospho-L-aspartate (R00480, EC 2.7.2.4). Catalysed by aspartate kinase: ABZJ_01311.
Step 2: 4-Phospho-L-aspartate => L-Aspartate 4-semialdehyde. L-Aspartate 4-semialdehyde + Orthophosphate + NADP+ <=> 4-Phospho-L-aspartate + NADPH + H+ (R02291, EC 1.2.1.11). Catalysed by aspartate-semialdehyde dehydrogenase: asd (ABZJ_00468).
Step 3: L-Aspartate 4-semialdehyde <=> L-Homoserine. L-Homoserine + NAD+ <=> L-Aspartate 4-semialdehyde + NADH + H+ (R01773, EC 1.1.1.3). Catalysed by homoserine dehydrogenase: ABZJ_00289, ABZJ_01911. Alternatively: L-Homoserine + NADP+ <=> L-Aspartate 4-semialdehyde + NADPH + H+ (R01775, EC 1.1.1.3). Catalysed by homoserine dehydrogenase: ABZJ_00289, ABZJ_01911.
Step 4: L-Homoserine <=> O-Succinyl-L-homoserine. Succinyl-CoA + L-Homoserine <=> CoA + O-Succinyl-L-homoserine (R01777, EC 2.3.1.46). Catalysed by homoserine O-acetyltransferase/O-succinyltransferase: ABZJ_00513.
Step 5: O-Succinyl-L-homoserine => L-Cystathionine. Reaction R03260. No gene is listed for this step.
Step 6: From the product of step 3: L-Homoserine => O-Phospho-L-homoserine. Reaction R01771. No gene is listed for this step.
Step 7: O-Phospho-L-homoserine => L-Cystathionine. Reaction R13363. No gene is listed for this step.
Step 8: L-Cystathionine => L-Homocysteine. L-Cystathionine + H2O <=> L-Homocysteine + Ammonia + Pyruvate (R01286, EC 4.4.1.13). Catalysed by cysteine-S-conjugate beta-lyase: ABZJ_03464.
Step 9: L-Homocysteine => L-Methionine. 5-Methyltetrahydrofolate + L-Homocysteine <=> Tetrahydrofolate + L-Methionine (R00946, EC 2.1.1.13). Catalysed by 5-methyltetrahydrofolate--homocysteine methyltransferase: ABZJ_01074. Alternatively: 5-Methyltetrahydropteroyltri-L-glutamate + L-Homocysteine <=> Tetrahydropteroyltri-L-glutamate + L-Methionine (R04405, EC 2.1.1.14). Catalysed by 5-methyltetrahydropteroyltriglutamate--homocysteine methyltransferase: ABZJ_00712.

Reaction sequence 3 (genes listed for only part of it)
Step 1: L-Methionine => S-Adenosyl-L-methionine. Orthophosphate + Diphosphate + S-Adenosyl-L-methionine <=> ATP + L-Methionine + H2O (R00177, EC 2.5.1.6). Catalysed by S-adenosylmethionine synthetase: ABZJ_01726.
Step 2: S-Adenosyl-L-methionine => S-Adenosyl-L-homocysteine. S-Adenosyl-L-methionine + DNA cytosine <=> S-Adenosyl-L-homocysteine + 5-Methylcytosine in DNA (R04858, EC 2.1.1.37). Catalysed by DNA (cytosine-5)-methyltransferase 1: ABZJ_00933.
Step 3: S-Adenosyl-L-homocysteine => L-Homocysteine. S-Adenosyl-L-homocysteine + H2O <=> Adenosine + L-Homocysteine (R00192, EC 3.13.2.1). Catalysed by adenosylhomocysteinase: ABZJ_02729.
Step 4: L-Serine + L-Homocysteine => L-Cystathionine. Reaction R01290. No gene is listed for this step.

Further reactions
* 5'-Methylthioadenosine => 5-Methylthio-D-ribose. 5'-Methylthioadenosine + H2O <=> Adenine + 5-Methylthio-D-ribose (R01401, EC 3.2.2.9). Catalysed by adenosylhomocysteine nucleosidase: ABZJ_00047, ABZJ_00782.
* 5'-Methylthioadenosine => S-Methyl-5-thio-D-ribose 1-phosphate. 5'-Methylthioadenosine + Orthophosphate <=> Adenine + S-Methyl-5-thio-D-ribose 1-phosphate (R01402, EC 2.4.2.28). Catalysed by purine-nucleoside/S-methyl-5'-thioadenosine phosphorylase / adenosine deaminase: pgeF (ABZJ_00836).
* 4-Methylthio-2-oxobutanoic acid => L-Methionine. 4-Methylthio-2-oxobutanoic acid + L-Glutamate <=> L-Methionine + 2-Oxoglutarate (R07396, EC 2.6.1.57). Catalysed by aromatic-amino-acid transaminase: ABZJ_00103.
* S-Adenosyl-L-homocysteine => S-Ribosyl-L-homocysteine. S-Adenosyl-L-homocysteine + H2O <=> S-Ribosyl-L-homocysteine + Adenine (R00194, EC 3.2.2.9). Catalysed by adenosylhomocysteine nucleosidase: ABZJ_00047, ABZJ_00782.
* Methanethiol => L-Methionine. O-Acetyl-L-homoserine + Methanethiol <=> L-Methionine + Acetate (R00651, EC 2.5.1.49). Catalysed by O-acetylhomoserine (thiol)-lyase: ABZJ_03613.
* S-Adenosyl-L-methionine => N-Acyl-L-homoserine lactone + 5'-Methylthioadenosine. Acyl-[acyl-carrier protein] + S-Adenosyl-L-methionine <=> Acyl-carrier protein + 5'-Methylthioadenosine + N-Acyl-L-homoserine lactone (R08940, EC 2.3.1.184). Catalysed by acyl homoserine lactone synthase: ABZJ_00138.
* L-Homoserine => O-Acetyl-L-homoserine. Acetyl-CoA + L-Homoserine <=> CoA + O-Acetyl-L-homoserine (R01776, EC 2.3.1.31). Catalysed by homoserine O-acetyltransferase/O-succinyltransferase: ABZJ_00513.
* O-Acetyl-L-homoserine => L-Homocysteine. O-Acetyl-L-homoserine + Hydrogen sulfide <=> L-Homocysteine + Acetate (R01287, EC 2.5.1.49). Catalysed by O-acetylhomoserine (thiol)-lyase: ABZJ_03613.
* O-Acetyl-L-homoserine => L-Homocysteine. O-Acetyl-L-homoserine + Thiosulfate + Thioredoxin + H+ <=> L-Homocysteine + Sulfite + Thioredoxin disulfide + Acetate (R02026). Catalysed by O-acetylhomoserine (thiol)-lyase: ABZJ_03613.
* 2-Oxobutanoate <=> (S)-2-Aminobutanoate. (S)-2-Aminobutanoate + 2-Oxoglutarate <=> 2-Oxobutanoate + L-Glutamate (R10991, EC 2.6.1.42). Catalysed by branched-chain amino acid aminotransferase: ABZJ_03339.
* (S)-2-Aminobutanoate => gamma-L-Glutamyl-L-2-aminobutyrate. ATP + L-Glutamate + (S)-2-Aminobutanoate <=> ADP + Orthophosphate + gamma-L-Glutamyl-L-2-aminobutyrate (R10993, EC 6.3.2.2). Catalysed by glutamate---cysteine ligase: ABZJ_03756.
* gamma-L-Glutamyl-L-2-aminobutyrate => Ophthalmate. ATP + gamma-L-Glutamyl-L-2-aminobutyrate + Glycine <=> ADP + Orthophosphate + Ophthalmate (R10994, EC 6.3.2.3). Catalysed by glutathione synthase: ABZJ_03727.
* O-Succinyl-L-homoserine => L-Homocysteine. O-Succinyl-L-homoserine + Hydrogen sulfide <=> L-Homocysteine + Succinate (R01288, EC 2.5.1.-). Catalysed by O-succinylhomoserine sulfhydrylase: ABZJ_01878.
* L-Cysteine <=> Pyruvate. L-Cysteine + H2O <=> Hydrogen sulfide + Pyruvate + Ammonia (R00782, EC 4.4.1.13). Catalysed by cysteine-S-conjugate beta-lyase: ABZJ_03464.
* 3-Sulfino-L-alanine => 3-Sulfinylpyruvate. 3-Sulfino-L-alanine + 2-Oxoglutarate <=> 3-Sulfinylpyruvate + L-Glutamate (R02619, EC 2.6.1.1). Catalysed by aspartate aminotransferase: ABZJ_02969.
* Mercaptopyruvate => Pyruvate. Mercaptopyruvate + Thioredoxin <=> Hydrogen sulfide + Pyruvate + Thioredoxin disulfide (R03105, EC 2.8.1.2). Catalysed by thiosulfate/3-mercaptopyruvate sulfurtransferase: ABZJ_03771.
* L-Cysteine <=> Mercaptopyruvate. L-Cysteine + 2-Oxoglutarate <=> Mercaptopyruvate + Glutamate (R00896, EC 2.6.1.1). Catalysed by aspartate aminotransferase: ABZJ_02969.
* L-Cysteate <=> 3-Sulfopyruvate. L-Cysteate + 2-Oxoglutarate <=> 3-Sulfopyruvate + L-Glutamate (R02433, EC 2.6.1.1). Catalysed by aspartate aminotransferase: ABZJ_02969.
* L-Cystine => Thiocysteine. L-Cystine + H2O <=> Pyruvate + Ammonia + Thiocysteine (R02408, EC 4.4.1.13). Catalysed by cysteine-S-conjugate beta-lyase: ABZJ_03464.
* L-Serine => Dehydroalanine. L-Serine <=> Dehydroalanine + H2O (R00590, EC 4.3.1.17). Catalysed by L-serine dehydratase: ABZJ_01496.
* O-Phospho-L-serine <=> 3-Phosphonooxypyruvate. O-Phospho-L-serine + 2-Oxoglutarate <=> 3-Phosphonooxypyruvate + L-Glutamate (R04173, EC 2.6.1.52). Catalysed by phosphoserine aminotransferase: serC (ABZJ_03044).
* 3-Phosphonooxypyruvate <=> 3-Phospho-D-glycerate. 3-Phospho-D-glycerate + NAD+ <=> 3-Phosphonooxypyruvate + NADH + H+ (R01513, EC 1.1.1.95). Catalysed by D-3-phosphoglycerate dehydrogenase / 2-oxoglutarate reductase: ABZJ_03537, ABZJ_02076.
* O-Phospho-L-serine => L-Cysteine. O-Phospho-L-serine + Hydrogen sulfide <=> L-Cysteine + Orthophosphate (R07274, EC 2.5.1.47). Catalysed by cysteine synthase: cysK.
* 1-Aminocyclopropane-1-carboxylate => 2-Oxobutanoate. 1-Aminocyclopropane-1-carboxylate + H2O <=> 2-Oxobutanoate + Ammonia (R00997, EC 3.5.99.7). Catalysed by 1-aminocyclopropane-1-carboxylate deaminase: ABZJ_00773.
* O-Acetyl-L-serine => S-Sulfo-L-cysteine. O-Acetyl-L-serine + Thiosulfate <=> S-Sulfo-L-cysteine + Acetate (R03132, EC 2.5.1.144). Catalysed by S-sulfo-L-cysteine synthase (O-acetyl-L-serine-dependent): cysM (ABZJ_00614).
* (2R)-3-Sulfolactate <=> 3-Sulfopyruvate. (2R)-3-Sulfolactate + NAD+ <=> 3-Sulfopyruvate + NADH + H+ (R07136, EC 1.1.1.37). Catalysed by malate dehydrogenase: ABZJ_03404.

Name of this pathway: Cysteine and methionine metabolism - Acinetobacter baumannii MDR-ZJ06
KEGG pathway abz00270
Class: Metabolism > Amino acid metabolism

Modules complete in this genome
* Cysteine biosynthesis, serine => cysteine (M00021)
